A KEGG organism pathway
Organism: Corynebacterium diphtheriae CDCE 8392 (Prokaryotes > Bacteria > Actinomycetota > Corynebacterium)
Derived from the reference map by orthology, which does not show that the pathway is active here.

[Reaction sequence 1]
1. Very-long-chain acyl-CoA => Very-long-chain alpha-carboxyacyl-CoA. ATP + Very-long-chain acyl-CoA + HCO3- <=> ADP + Orthophosphate + Very-long-chain alpha-carboxyacyl-CoA (R13256, EC 6.4.1.-). Catalysed by acetyl-CoA/propionyl-CoA/long-chain acyl-CoA carboxylase, biotin carboxylase, biotin carboxyl carrier protein: accBC (CDCE8392_0597); propionyl-CoA/long-chain acyl-CoA carboxylase carboxyl transferase subunit: accD1 (CDCE8392_0606), pccB1 (CDCE8392_0608); acyl-CoA carboxylase epsilon subunit: CDCE8392_0605.
2. New starting compound: Meromycolic acid => Meromycoloyl-[acp Pks13]. ATP + Meromycolic acid + Acyl-carrier protein <=> AMP + Diphosphate + Meromycoloyl-[acp Pks13] (R13274, EC 6.2.1.-). Catalysed by fatty acyl-AMP ligase FadD32: fadD1 (CDCE8392_2091).
3. Meromycoloyl-[acp Pks13] + Very-long-chain alpha-carboxyacyl-CoA + alpha,alpha-Trehalose => Trehalose mycolic-beta-ketoester. Meromycoloyl-[acp] + Very-long-chain alpha-carboxyacyl-CoA + alpha,alpha-Trehalose <=> Trehalose mycolic-beta-ketoester + CoA + CO2 + Acyl-carrier protein (R13275). Catalysed by polyketide synthase 13: pks13 (CDCE8392_2090).
4. Trehalose mycolic-beta-ketoester => Trehalose monomycolate. Trehalose monomycolate + NADP+ <=> Trehalose mycolic-beta-ketoester + NADPH + H+ (R13276). Catalysed by mycolic acid reductase: cmrA (CDCE8392_1707).
5. Trehalose monomycolate => Trehalose dimycolate. 2 Trehalose monomycolate <=> alpha,alpha-Trehalose + Trehalose dimycolate (R13277, EC 2.3.1.122). Catalysed by diacylglycerol O-acyltransferase / trehalose O-mycolyltransferase / mycolyltransferase Ag85: cmtB (CDCE8392_2098).
6. From the product of step 4: Trehalose monomycolate => mAGP. Trehalose monomycolate + AGP <=> alpha,alpha-Trehalose + mAGP (R13278, EC 2.3.1.-). Catalysed by diacylglycerol O-acyltransferase / trehalose O-mycolyltransferase / mycolyltransferase Ag85: cmtB.
7. From the product of step 4: Trehalose monomycolate + D-Glucose => Glucose monomycolate. Trehalose monomycolate + D-Glucose <=> alpha,alpha-Trehalose + Glucose monomycolate (R13280, EC 2.3.1.-). Catalysed by diacylglycerol O-acyltransferase / trehalose O-mycolyltransferase / mycolyltransferase Ag85: cmtB.

[Further reactions]
- Acetyl-CoA => Malonyl-CoA. ATP + Acetyl-CoA + HCO3- <=> ADP + Orthophosphate + Malonyl-CoA (R00742, EC 6.4.1.2). Catalysed by acetyl-CoA/propionyl-CoA/long-chain acyl-CoA carboxylase, biotin carboxylase, biotin carboxyl carrier protein: accBC.
- Malonyl-CoA + Acyl-carrier protein => Malonyl-[acyl-carrier protein]. Malonyl-CoA + Acyl-carrier protein <=> CoA + Malonyl-[acyl-carrier protein] (R01626, EC 2.3.1.-). Catalysed by fatty acid synthase, bacteria type: fas (CDCE8392_1718).
- Apo-[acyl-carrier protein] => Acyl-carrier protein. CoA + Apo-[acyl-carrier protein] <=> Adenosine 3',5'-bisphosphate + Acyl-carrier protein (R01625, EC 2.7.8.7). Catalysed by holo-[acyl-carrier protein] synthase: acpS (CDCE8392_1717); enterobactin synthetase component D / holo-[acyl-carrier protein] synthase: pptA (CDCE8392_1391).

[Other genes on the map]
- /: holo-[acyl-carrier protein] synthase [EC:6.3.2.14 2.7.8.7]
- acpM (CDCE8392_1588): acyl carrier protein [K02078]
- pccB2 (CDCE8392_2089): propionyl-CoA carboxylase complex

The pathway described above: Mycolic acid biosynthesis - Corynebacterium diphtheriae CDCE 8392
KEGG pathway cdd00074
Class: Metabolism > Lipid metabolism

[Modules complete in this genome]
- Mycolic acid biosynthesis, meromycolic acid + alpha-carboxyacyl-CoA + trehalose => TMM => TDM/mAGP/GMM (M00887)
